Organism: Citrobacter youngae
Category: Metabolite Pathway / Metabolic
Propagated by homology from SMP0653507

Description
The metabolism of 1-Acyl-sn-glycero-3-phosphoethanolamine compounds represents a tightly coordinated sequence of biosynthetic and degradative processes that connect lipid metabolism with central carbon pathways such as glycolysis. The pathway typically begins with the formation of glycerol 3-phosphate, generated through the NADPH-dependent reduction of dihydroxyacetone phosphate (DHAP) by glycerol-3-phosphate dehydrogenase, linking the lipid pathway to glycolytic intermediates. This glycerol 3-phosphate then serves as a foundational scaffold for phospholipid biosynthesis. In the first acylation step, glycerol-3-phosphate acyltransferase transfers an acyl group from a corresponding acyl-CoA (such as lauroyl-, myristoyl-, or palmitoyl-CoA) to the sn-1 position, producing a lysophosphatidic acid (LysoPA) species. A second acyl chain, typically unsaturated, is added at the sn-2 position by 1-acylglycerol-3-phosphate O-acyltransferase, forming a fully acylated phosphatidic acid (PA). This PA is then activated by CDP-diglyceride synthetase using cytidine triphosphate (CTP) to yield CDP-diacylglycerol (CDP-DG), a key intermediate in the biosynthesis of phospholipids. Through the action of phosphatidylserine synthase, L-serine is incorporated to form phosphatidylserine (PS), which is subsequently decarboxylated by phosphatidylserine decarboxylase to produce phosphatidylethanolamine (PE). This PE can then undergo N-acylation of its ethanolamine headgroup, catalyzed by phospholipase A1, which transfers an additional acyl group (often saturated) from an acyl-CoA to form 1-Acyl-sn-glycero-3-phosphoethanolamine (N-acyl-PE). At this point, the N-acyl-PE molecule may function as a membrane-associated signaling or structural lipid. However, it can also be routed back into central metabolism. Glycerophosphoryl diester phosphodiesterase hydrolyzes the compound to yield 1-acyl-sn-glycerol 3-phosphate, ethanolamine, and a proton. The liberated ethanolamine is further catabolized by ethanolamine ammonia-lyase, which converts it into acetaldehyde and ammonia. Acetaldehyde is then oxidized by acetaldehyde dehydrogenase in the presence of NAD⁺ and Coenzyme A to form acetyl-CoA, a core metabolic intermediate that feeds directly into the TCA cycle or glycolysis via the acetyl-CoA.

Pathway: 1-Acyl-sn-glycero-3-phosphoglycerol (N-C18:0) metabolism (SMP0683748)